One subsystem of AGORA2 Salmonella enterica subsp enterica serovar Gallinarum str 9184, a genome-scale metabolic model of Salmonella enterica subsp enterica serovar Gallinarum str 9184, version 2.01: 22 reactions and 17 genes.

1. S-Adenosyl-L-methionine:zymosterol C-methyltransferase
   S-Adenosyl-L-methionine + zymosterol <=> S-Adenosyl-L-homocysteine + Fecosterol + H+  (cytosol)
   Genes: SEEG9184_RS05810 or WP_000816247.1

2. S-Adenosyl-L-methionine: Cycloartenol Methyltransferase
   S-Adenosyl-L-methionine + Cycloartenol <=> 24-Methylenecycloartanol + S-Adenosyl-L-homocysteine + H+  (cytosol)
   Genes: WP_000816247.1 or SEEG9184_RS05810

3. S-Adenosyl-L-methionine:cytochrome-c-L-lysine N6-methyltransferase
   Protein N6,N6-dimethyl-L-lysine + S-Adenosyl-L-methionine <=> Protein N6,N6,N6-trimethyl-L-lysine + S-Adenosyl-L-homocysteine  (cytosol)
   Genes: SEEG9184_RS09060

4. S-Adenosyl-L-methionine:calmodulin-L-lysine N6-methyltransferase
   S-Adenosyl-L-methionine + Calmodulin L-lysine <=> S-Adenosyl-L-homocysteine + Calmodulin N6-methyl-L-lysine + H+  (cytosol)
   Genes: SEEG9184_RS09060

5. S-adenosyl-L-methionine:16-methoxy-2,3-dihydro-3-hydroxytabersonine N-methyltransferase
   16-Methoxy-2,3-dihydro-3-hydroxytabersonine + S-Adenosyl-L-methionine <=> S-Adenosyl-L-homocysteine + Deacetoxyvindoline + H+  (cytosol)
   Genes: WP_000805487.1 or SEEG9184_RS19970

6. hydroxycinnamoyl-CoA:anthocyanidin 3,5-diglucoside 5-O-glucoside-6-O-hydroxycinnamoyltransferase
   Caffeoyl-CoA + Pelargonidin 3,5-di-beta-D-glucoside <=> CoA + H+ + Pelargonidin 3-glucoside 5-caffeoylglucoside  (cytosol)
   Genes: SEEG9184_RS23110

7. hydroxycinnamoyl-CoA:anthocyanidin 3,5-diglucoside 5-O-glucoside-6-O-hydroxycinnamoyltransferase
   Caffeoyl-CoA + Delphinidin 3,5-diglucoside <=> CoA + Delphinidin 3-glucoside 5-caffoyl-glucoside + H+  (cytosol)
   Genes: SEEG9184_RS23110

8. hydroxycinnamoyl-CoA:anthocyanidin 3,5-diglucoside 5-O-glucoside-6-O-hydroxycinnamoyltransferase
   4-coumaroyl-CoA(4-) + Pelargonidin 3,5-di-beta-D-glucoside <=> Pelargonidin 3-O-beta-D-glucoside 5-O-(6-coumaroyl-beta-D-glucoside) + CoA  (cytosol)
   Genes: SEEG9184_RS23110

9. hydroxycinnamoyl-CoA:anthocyanidin 3,5-diglucoside 5-O-glucoside-6-O-hydroxycinnamoyltransferase
   4-coumaroyl-CoA(4-) + Delphinidin 3,5-diglucoside <=> Delphinidin 3-O-beta-D-glucoside 5-O-(6-coumaroyl-beta-D-glucoside) + CoA  (cytosol)
   Genes: SEEG9184_RS23110

10. hydroxycinnamoyl-CoA:anthocyanidin 3,5-diglucoside 5-O-glucoside-6-O-hydroxycinnamoyltransferase
   Caffeoyl-CoA + Cyanin <=> Cyanidin 3-glucoside 5-caffeoylglucoside + CoA + H+  (cytosol)
   Genes: SEEG9184_RS23110

11. hydroxycinnamoyl-CoA:anthocyanidin 3,5-diglucoside 5-O-glucoside-6-O-hydroxycinnamoyltransferase
   4-coumaroyl-CoA(4-) + Cyanin <=> Cyanidin 3-O-beta-D-glucoside 5-O-(6-coumaroyl-beta-D-glucoside) + CoA  (cytosol)
   Genes: SEEG9184_RS23110

12. Kievitone-hydrate hydro-lyase
   Kievitone hydrate <=> H2O + Kievitone  (cytosol)
   Genes: SEEG9184_RS13700

13. Malonyl-CoA:anthranilate N-malonyltransferase
   anthranilate + Malonyl-CoA <=> CoA + N-Malonylanthranilate  (cytosol)
   Genes: SEEG9184_RS19810 or WP_001186670.1

14. (R)-mandelate:NAD+ 2-oxidoreductase
   NAD+ + (R)-Mandelate <=> Benzoylformate + H+ + NADH  (cytosol)
   Genes: SEEG9184_RS01550 or WP_000799943.1

15. RCH2NH2:oxygen oxidoreductase(deaminating)(flavin-containing)
   H2O + H+ + O2 + RCH2NH2 => Aldehyde + Hydrogen peroxide + Ammonium  (cytosol)
   Genes: WP_001094307.1

16. quercetin:oxygen 2,3-oxidoreductase (decyclizing)
   O2 + Quercetin <=> 2-Protocatechoylphloroglucinolcarboxylate + carbon monoxide  (cytosol)
   Genes: WP_000809969.1 or WP_000639781.1

17. (R)-(+)-Citronellal:NAD+ Oxidoreductase
   H2O + NAD+ + (R)-(+)-Citronellal <=> Citronellate + 2 H+ + NADH  (cytosol)
   Genes: WP_000799943.1 or SEEG9184_RS01550

18. (S)-(-)-Citronellal:NAD+ Oxidoreductase
   H2O + NAD+ + (S)-3,7-Dimethyloct-6-enal <=> Citronellate + 2 H+ + NADH  (cytosol)
   Genes: WP_000799943.1 or SEEG9184_RS01550

19. (S)-Tetrahydroberberine:oxigen oxidoreductase
   H+ + 2 O2 + (S)-Tetrahydroberberine => Berberine + 2 Hydrogen peroxide  (cytosol)
   Genes: WP_000291722.1

20. (S)-Tetrahydrocolumbamine:oxigen oxidoreductase
   H+ + Isocorypalmine + 2 O2 => Columbamine + 2 Hydrogen peroxide  (cytosol)
   Genes: WP_000291722.1

21. violaxanthin-neoxanthin isomerase (epoxide-opening)
   Violaxanthin <=> Neoxanthin  (cytosol)
   Genes: SEEG9184_RS16975 or SEEG9184_RS21020

22. violaxanthin-neoxanthin isomerase (epoxide-opening)
   9-cis-Neoxanthin <=> 9-cis-Violaxanthin  (cytosol)
   Genes: SEEG9184_RS21020 or SEEG9184_RS16975

Subsystem: Flavonoid, isoflavonoid, and polyphenol metabolism